A KEGG organism pathway
Organism: Helicobacter pylori B38 (Prokaryotes > Bacteria > Campylobacterota > Helicobacter)
Derived from the reference map by orthology, which does not show that the pathway is active here.
Only part of this genome's gene assignments is listed here.

Genes
* lig (HELPY_0757): DNA ligase (NAD+) [K01972; EC 6.5.1.2]
* uvrA (HELPY_0661): excinuclease ABC subunit A [K03701]
* uvrB (HELPY_1084): excinuclease ABC subunit B [K03702]
* uvrC (HELPY_0535): excinuclease ABC subunit C [K03703]
* mfd (HELPY_1544): transcription-repair coupling factor (superfamily II helicase) [K03723; EC 5.6.2.4]

The pathway described above: Nucleotide excision repair - Helicobacter pylori B38
KEGG pathway hpb03420
Class: Genetic Information Processing > Replication and repair
